# Biotin metabolism - Legionella pneumophila subsp. pneumophila Lorraine (serogroup 1)
KEGG pathway lpo00780
Organism: Legionella pneumophila subsp. pneumophila Lorraine (serogroup 1) (Prokaryotes > Bacteria > other Gammaproteobacteria > Legionella)
The steps and any description are KEGG's general ones. This genome's genes are matched to them by orthology.
Class: Metabolism > Metabolism of cofactors and vitamins

Pimeloyl-ACP biosynthesis, BioC-BioH pathway, malonyl-ACP => pimeloyl-ACP (module M00572, complete in this genome):
1) Malonyl-[acyl-carrier protein] => Malonyl-[acp] methyl ester. S-Adenosyl-L-methionine + Malonyl-[acyl-carrier protein] <=> S-Adenosyl-L-homocysteine + Malonyl-[acp] methyl ester (R09543, EC 2.1.1.197). Catalysed by malonyl-CoA O-methyltransferase: LPO_2408.
2) Malonyl-[acp] methyl ester => 3-Ketoglutaryl-[acp] methyl ester. Malonyl-[acp] methyl ester + Malonyl-[acyl-carrier protein] <=> 3-Ketoglutaryl-[acp] methyl ester + CO2 + Acyl-carrier protein (R10115, EC 2.3.1.179, 2.3.1.41). Catalysed by 3-oxoacyl-[acyl-carrier-protein] synthase I: LPO_0412, fabF (LPO_0411); 3-oxoacyl-[acyl-carrier-protein] synthase II: fabF (LPO_0110), fabF (LPO_1393).
3) 3-Ketoglutaryl-[acp] methyl ester => 3-Hydroxyglutaryl-[acp] methyl ester. 3-Ketoglutaryl-[acp] methyl ester + NADPH + H+ <=> 3-Hydroxyglutaryl-[acp] methyl ester + NADP+ (R10116, EC 1.1.1.100). Catalysed by 3-oxoacyl-[acyl-carrier protein] reductase: fabG (LPO_1391), fabG (LPO_2301).
4) 3-Hydroxyglutaryl-[acp] methyl ester => Enoylglutaryl-[acp] methyl ester. 3-Hydroxyglutaryl-[acp] methyl ester <=> Enoylglutaryl-[acp] methyl ester + H2O (R10117, EC 4.2.1.59). Catalysed by 3-hydroxyacyl-[acyl-carrier-protein] dehydratase: fabZ (LPO_0580).
5) Enoylglutaryl-[acp] methyl ester => Glutaryl-[acp] methyl ester. Enoylglutaryl-[acp] methyl ester + NADPH + H+ <=> Glutaryl-[acp] methyl ester + NADP+ (R10118, EC 1.3.1.10). Catalysed by enoyl-[acyl-carrier protein] reductase I: fabI (LPO_2824), fabI (LPO_1920).
6) Glutaryl-[acp] methyl ester => 3-Ketopimeloyl-[acp] methyl ester. Glutaryl-[acp] methyl ester + Malonyl-[acyl-carrier protein] <=> 3-Ketopimeloyl-[acp] methyl ester + CO2 + Acyl-carrier protein (R10119, EC 2.3.1.179, 2.3.1.41). Catalysed by 3-oxoacyl-[acyl-carrier-protein] synthase I: LPO_0412, fabF; 3-oxoacyl-[acyl-carrier-protein] synthase II: fabF.
7) 3-Ketopimeloyl-[acp] methyl ester => 3-Hydroxypimeloyl-[acp] methyl ester. 3-Ketopimeloyl-[acp] methyl ester + NADPH + H+ <=> 3-Hydroxypimeloyl-[acp] methyl ester + NADP+ (R10120, EC 1.1.1.100). Catalysed by 3-oxoacyl-[acyl-carrier protein] reductase: fabG.
8) 3-Hydroxypimeloyl-[acp] methyl ester => Enoylpimeloyl-[acp] methyl ester. 3-Hydroxypimeloyl-[acp] methyl ester <=> Enoylpimeloyl-[acp] methyl ester + H2O (R10121, EC 4.2.1.59). Catalysed by 3-hydroxyacyl-[acyl-carrier-protein] dehydratase: fabZ.
9) Enoylpimeloyl-[acp] methyl ester => Pimeloyl-[acyl-carrier protein] methyl ester. Enoylpimeloyl-[acp] methyl ester + NADPH + H+ <=> Pimeloyl-[acyl-carrier protein] methyl ester + NADP+ (R10122, EC 1.3.1.10). Catalysed by enoyl-[acyl-carrier protein] reductase I: fabI.
10) Pimeloyl-[acyl-carrier protein] methyl ester => Pimeloyl-[acyl-carrier protein]. Pimeloyl-[acyl-carrier protein] methyl ester + H2O <=> Pimeloyl-[acyl-carrier protein] + Methanol (R09725, EC 3.1.1.85). Catalysed by pimeloyl-[acyl-carrier protein] methyl ester esterase: bioH (LPO_1474).

Biotin biosynthesis, pimeloyl-ACP/CoA => biotin (module M00123, complete in this genome):
1) Pimeloyl-[acyl-carrier protein] => 8-Amino-7-oxononanoate. Pimeloyl-[acyl-carrier protein] + L-Alanine <=> 8-Amino-7-oxononanoate + Acyl-carrier protein + CO2 (R10124, EC 2.3.1.47). Catalysed by 8-amino-7-oxononanoate synthase: bioF (LPO_1473).
2) New starting compound: Pimeloyl-CoA => 8-Amino-7-oxononanoate. Pimeloyl-CoA + L-Alanine <=> 8-Amino-7-oxononanoate + CoA + CO2 (R03210, EC 2.3.1.47). Catalysed by 8-amino-7-oxononanoate synthase: bioF.
3) 8-Amino-7-oxononanoate => 7,8-Diaminononanoate. S-Adenosyl-L-methionine + 8-Amino-7-oxononanoate <=> S-Adenosyl-4-methylthio-2-oxobutanoate + 7,8-Diaminononanoate (R03231, EC 2.6.1.62). Catalysed by adenosylmethionine---8-amino-7-oxononanoate aminotransferase: bioA (LPO_1471).
4) 7,8-Diaminononanoate => Dethiobiotin. ATP + 7,8-Diaminononanoate + CO2 <=> ADP + Orthophosphate + Dethiobiotin (R03182, EC 6.3.3.3). Catalysed by dethiobiotin synthetase: bioD (LPO_1475).
5) Dethiobiotin => Biotin. Dethiobiotin + Sulfur donor + 2 S-Adenosyl-L-methionine + 2 e- + 2 H+ <=> Biotin + 2 L-Methionine + 2 5'-Deoxyadenosine (R01078, EC 2.8.1.6). Catalysed by biotin synthase: bioB (LPO_1472).

Further reactions:
- 8-Amino-7-(carboxyamino)nonanoate => Dethiobiotin. 8-Amino-7-(carboxyamino)nonanoate + ATP <=> Dethiobiotin + ADP + Orthophosphate (R12934, EC 6.3.3.3). Catalysed by dethiobiotin synthetase: bioD.
- Biotin => Biotinyl-5'-AMP. ATP + Biotin <=> Diphosphate + Biotinyl-5'-AMP (R01074, EC 6.3.4.15). Catalysed by BirA family transcriptional regulator, biotin operon repressor / biotin---[acetyl-CoA-carboxylase] ligase: birA (LPO_0862).
- Biotinyl-5'-AMP => Holo-[carboxylase]. Biotinyl-5'-AMP + Apo-[carboxylase] <=> AMP + Holo-[carboxylase] (R05145, EC 6.3.4.15). Catalysed by BirA family transcriptional regulator, biotin operon repressor / biotin---[acetyl-CoA-carboxylase] ligase: birA.

Modules complete in this genome:
- Biotin biosynthesis, pimeloyl-ACP/CoA => biotin (M00123)
- Pimeloyl-ACP biosynthesis, BioC-BioH pathway, malonyl-ACP => pimeloyl-ACP (M00572)
